Pyruvate metabolism in Listeria monocytogenes Finland 1988
Subsystem of AGORA 1.03 Listeria monocytogenes Finland 1988, a genome-scale metabolic model of Listeria monocytogenes Finland 1988. It holds 16 reactions and 25 genes.

reaction | equation | compartment | EC | gene rule | PMID
ACALD: acetaldehyde dehydrogenase (acetylating) | acetaldehyde + CoA + NAD+ ⇌ Acetyl-CoA + H+ + NADH | cytosol | 1.2.1.10 | 393127.9.peg.1645 | -
ACCOACL: Acetyl-CoA:carbon-dioxide ligase (ADP-forming) | Acetyl-CoA + Carboxybiotin-carboxyl-carrier protein → Holocarboxylase (biotin covalent bound to Lys residue of apoC) + Malonyl-CoA | cytosol | - | 393127.9.peg.1583 and 393127.9.peg.1582 | -
POR4: Pyruvate-flavodoxin oxidoreductase (EC 1.2.7.-) | Acetyl-CoA + CO2 + Reduced ferredoxin ⇌ CoA + Oxidized ferredoxin + H+ + pyruvate | cytosol | - | 393127.9.peg.838 | -
L_LACDr: L-Lactate dehydrogenase, reversible | 2 Ferricytochrome c + (S)-lactate ⇌ 2 Ferrocytochrome C + 2 H+ + pyruvate | cytosol | - | 393127.9.peg.1680 or 393127.9.peg.221 or 393127.9.peg.1543 | -
PFL: pyruvate formate lyase | CoA + pyruvate → Acetyl-CoA + Formate | cytosol | 2.3.1.54 | (393127.9.peg.1934 or 393127.9.peg.1413) or 393127.9.peg.1414 | -
PTAr: phosphotransacetylase | Acetyl-CoA + phosphate ⇌ Acetyl phosphate + CoA | cytosol | 2.3.1.8 | 393127.9.peg.2125 | -
ACKr: acetate kinase | acetate + ATP ⇌ Acetyl phosphate + ADP | cytosol | 2.7.2.1, 2.7.2.15 | 393127.9.peg.1591 | -
POX: pyruvate oxidase | H2O + pyruvate + Ubiquinone-8 → acetate + CO2 + Ubiquinol-8 | cytosol | - | 393127.9.peg.728 | -
ALCD19: alcohol dehydrogenase (glycerol) | D-Glyceraldehyde + H+ + NADH ⇌ Glycerol + NAD+ | cytosol | 1.1.1.21, 1.1.1.72 | 393127.9.peg.1168 or 393127.9.peg.778 or 393127.9.peg.1645 | -
ALCD4: alcohol dehydrogenase (butanol) | butanol + NAD+ ⇌ Butanal + H+ + NADH | cytosol | 1.1.1, 1.1.1.- | 393127.9.peg.557 | -
DHAPT: Dihydroxyacetone phosphotransferase | glycerone + Phosphoenolpyruvate → Dihydroxyacetone phosphate + pyruvate | cytosol | 2.7.1.121 | (393127.9.peg.2667 or 393127.9.peg.361) or (393127.9.peg.2668 or 393127.9.peg.365) or (393127.9.peg.2666 or 393127.9.peg.362) or (393127.9.peg.2668 or 393127.9.peg.365) | -
MGSA: Methylglyoxal Synthase | Dihydroxyacetone phosphate → methylglyoxal + phosphate | cytosol | 4.2.3.3 | 393127.9.peg.1923 | -
LGTHL: Lactoylglutathione Lyase | Reduced glutathione + methylglyoxal → (R)-S-lactoylglutathionate(1-) | cytosol | 4.4.1.5 | 393127.9.peg.2192 | -
GLYOX: Hydroxyacylglutathione Hydrolase | H2O + (R)-S-lactoylglutathionate(1-) → Reduced glutathione + H+ + (R)-lactate | cytosol | 3.1.2.6 | 393127.9.peg.2191 | -
L_LACD2: L-Lactate dehydrogenase (ubiquinone) | (S)-lactate + Ubiquinone-8 → pyruvate + Ubiquinol-8 | cytosol | 1.1.2.3 | 393127.9.peg.1680 or 393127.9.peg.221 or 393127.9.peg.1543 | -
L_LACD3: L-Lactate dehydrogenase (menaquinone) | (S)-lactate + Menaquinone 8 → Menaquinol 8 + pyruvate | cytosol | 1.1.2.3 | 393127.9.peg.1680 or 393127.9.peg.221 or 393127.9.peg.1543 | -

Genes: 393127.9.peg.1645, 393127.9.peg.1583, 393127.9.peg.1582, 393127.9.peg.1591, 393127.9.peg.1168, 393127.9.peg.778, 393127.9.peg.557, 393127.9.peg.2667, 393127.9.peg.361, 393127.9.peg.2668, 393127.9.peg.365, 393127.9.peg.2666, 393127.9.peg.362, 393127.9.peg.2191, 393127.9.peg.2192, 393127.9.peg.1680, 393127.9.peg.221, 393127.9.peg.1543, 393127.9.peg.1923, 393127.9.peg.1934, 393127.9.peg.1413, 393127.9.peg.1414, 393127.9.peg.838, 393127.9.peg.728, 393127.9.peg.2125